AGORA2 Enterococcus faecalis str Symbioflor 1: Nucleotide interconversion
Organism: Enterococcus faecalis str Symbioflor 1
78 reactions and 56 genes.

- 2,3-cyclic UMP(1-) + H2O -> 3-UMP(2-) + H+ in the cytosol. 2,3-Cyclic UMP 3-nucleotidohydrolase (EC 3.1.4.16), encoded by WP_002380858.1 or EFS1_RS11845 or EFS1_RS00295. MetaNetX MNXR34.
- 2,3-Cyclic CMP + H2O -> 3-cmp + H+ in the cytosol. 2,3-Cyclic CMP 3-nucleotidohydrolase (EC 3.1.4.16), encoded by EFS1_RS11845 or EFS1_RS00295 or WP_002380858.1. MetaNetX MNXR35.
- 2,3-Cyclic AMP + H2O -> 3-AMP(2-) + H+ in the cytosol. 2,3-Cyclic AMP 3-nucleotidohydrolase (EC 3.1.4.16), encoded by WP_002380858.1 or EFS1_RS00295 or EFS1_RS11845. MetaNetX MNXR36.
- 2,3-Cyclic GMP + H2O -> 3-GMP + H+ in the cytosol. 2,3-Cyclic GMP 3-nucleotidohydrolase (EC 3.1.4.16), encoded by WP_002380858.1 or EFS1_RS11845 or EFS1_RS00295. MetaNetX MNXR37.
- AMP + ATP <-> 2 ADP in the cytosol. Adenylate Kinase (EC 2.7.4.3), encoded by 1261557.3.170_17.peg. Rhea 12976; KEGG R00127; MetaNetX MNXR95450.
- AMP + GTP <-> ADP + GDP in the cytosol. Adentylate Kinase (GTP) (EC 2.7.4.10, 2.7.4.4), encoded by 1261557.3.170_17.peg. MetaNetX MNXR95452.
- ATP -> 3,5-cyclic AMP(1-) + Diphosphate in the cytosol. Adenylate Cyclase (EC 4.6.1.1), encoded by EFS1_RS10980 or EFS1_RS10980. Rhea 15392; KEGG R00089; MetaNetX MNXR95444.
- 3,5-cyclic AMP(1-) + H2O -> AMP + H+ in the cytosol. 3, 5-Cyclic-Nucleotide Phosphodiesterase (EC 3.1.4.17, 3.1.4.53), encoded by EFS1_RS07060. Rhea 25280; KEGG R00191; MetaNetX MNXR95886.
- ADPribose + H2O -> AMP + 2 H+ + alpha-D-Ribose 5-phosphate in the cytosol. ADPribose Diphosphatase (EC 3.6.1.13), encoded by EFS1_RS11105 or WP_002356449.1. MetaNetX MNXR95480.
- H2O + adenosine 3,5-bismonophosphate(4-) -> AMP + phosphate in the cytosol. 3, 5-Bisphosphate Nucleotidase (EC 3.1.3.7, 3.1.3.97), no gene assigned. Rhea 10043; KEGG R00188; MetaNetX MNXR96321.
- 3,5-Cyclic nucleotide + H2O <-> Nucleoside 5-phosphate in the cytosol. 3,5-Cyclic-nucleotide 5-nucleotidohydrolase, encoded by EFS1_RS07060.
- ATP + Cytidine -> ADP + CMP + H+ in the cytosol. ATPcytidine 5-Phosphotransferase (EC 2.7.1.213, 2.7.1.48), encoded by EFS1_RS03395 or WP_002355702.1. Rhea 24677; KEGG R00513; MetaNetX MNXR97041.
- Cytidine + GTP -> CMP + GDP + H+ in the cytosol. cytidine kinase (GTP) (EC 2.7.1.213, 2.7.1.48), encoded by EFS1_RS03395 or WP_002355702.1. Rhea 28165; KEGG R00517; MetaNetX MNXR97042.
- ATP + CMP <-> ADP + CDP in the cytosol. Cytidylate Kinase (CMP) (EC 2.7.4.14, 2.7.4.25), encoded by WP_002357612.1 or EFS1_RS06765. Rhea 11603; KEGG R00512; MetaNetX MNXR97047.
- AMP + CTP <-> ADP + CDP in the cytosol. adenylate kinase (CTP), encoded by 1261557.3.170_17.peg.
- ATP + CDP <-> ADP + CTP in the cytosol. Nucleoside-Diphosphate Kinase (ATP:CDP) (EC 2.7.4.6), encoded by EFS1_RS04470 or WP_002381321.1. Rhea 25240; KEGG R00570; MetaNetX MNXR101936.
- CTP + Reduced thioredoxin -> dCTP + H2O + Oxidized thioredoxin in the cytosol. ribonucleoside-triphosphate reductase (CTP) (EC 1.17.4.2), encoded by EFS1_RS11370. KEGG R02022; MetaNetX MNXR104076.
- AMP + dCTP <-> ADP + dCDP in the cytosol. adenylate kinase (dCTP), encoded by 1261557.3.170_17.peg.
- ATP + dCMP <-> ADP + dCDP in the cytosol. Cytidylate Kinase (dCMP) (EC 2.7.4.13, 2.7.4.14, 2.7.4.25), encoded by WP_002357612.1 or EFS1_RS06765. Rhea 25097; KEGG R01665; MetaNetX MNXR97053.
- ATP + dCDP <-> ADP + dCTP in the cytosol. Nucleoside-Diphosphate Kinase (ATP:dCDP) (EC 2.7.4.6), encoded by EFS1_RS04470 or WP_002381321.1. Rhea 27681; KEGG R02326; MetaNetX MNXR101939.
- CDP + Reduced thioredoxin -> dCDP + H2O + Oxidized thioredoxin in the cytosol. Ribonucleoside-Diphosphate Reductase (CDP) (EC 1.17.4.1), encoded by EFS1_RS01900 and EFS1_RS01895 and (EFS1_RS01905 or EFS1_RS06460). KEGG R02024; MetaNetX MNXR104064.
- ATP + Deoxyuridine -> ADP + dUMP + H+ in the cytosol. Deoxyuridine Kinase (ATP:Deoxyuridine) (EC 2.7.1.145, 2.7.1.21), encoded by EFS1_RS10435 or WP_002356618.1. Rhea 28209; KEGG R02099; MetaNetX MNXR97817.
- dUMP + 5,10-Methylenetetrahydrofolate -> 7,8-Dihydrofolate + dTMP in the cytosol. Thymidylate Synthase (EC 2.1.1.45), encoded by 1261557.3.1332_20.peg. KEGG R02101; MetaNetX MNXR104889.
- ATP + dTMP -> ADP + dTDP in the cytosol. DTMP Kinase (EC 2.7.4.12, 2.7.4.13, 2.7.4.9), encoded by WP_002356366.1 or EFS1_RS11420. Rhea 13520; KEGG R02094; MetaNetX MNXR97804.
- AMP + dTTP <-> ADP + dTDP in the cytosol. adenylate kinase (dTTP), encoded by 1261557.3.170_17.peg.
- ATP + dTDP <-> ADP + dTTP in the cytosol. Nucleoside-Diphosphate Kinase (ATP:dTDP) (EC 2.7.4.6), encoded by EFS1_RS04470 or WP_002381321.1. Rhea 27685; KEGG R02093; MetaNetX MNXR101937.
- ATP + dUMP <-> ADP + dUDP in the cytosol. ATP:dUMP Phosphotransferase (EC 3.2.1.18), encoded by EFS1_RS10625 or WP_002384153.1 or EFS1_RS13115 or WP_002354915.1. MetaNetX MNXR70065.
- AMP + dUTP <-> ADP + dUDP in the cytosol. adenylate kinase (dUTP), encoded by 1261557.3.170_17.peg.
- ATP + dUDP <-> ADP + dUTP in the cytosol. Nucleoside-Diphosphate Kinase (ATP:dUDP) (EC 2.7.4.6), encoded by EFS1_RS04470 or WP_002381321.1. Rhea 28585; KEGG R02331; MetaNetX MNXR101938.
- Deoxyuridine + phosphate <-> 2-Deoxy-D-ribose 1-phosphate + uracil in the cytosol. Deoxyuridine Phosphorylase (EC 2.4.2.1, 2.4.2.2, 2.4.2.3, 2.4.2.4), encoded by (EFS1_RS00660 or EFS1_RS00665) or (EFS1_RS00610 or WP_002356165.1) or (WP_002356180.1 or WP_002359338.1). Rhea 22827; KEGG R02484; MetaNetX MNXR97818.
- H2O + Inosine -> Hypoxanthine + D-ribose in the cytosol. Inosine hydrolase (EC 3.2.2.8), encoded by EFS1_RS08480 or WP_002356582.1. MetaNetX MNXR69281.
- H2O + Hypoxanthine + NAD+ -> H+ + NADH + Xanthine in the cytosol. hypoxanthine dehydrogenase (EC 1.17.1.4), encoded by EFS1_RS10505 or EFS1_RS10505. Rhea 24673; KEGG R01768; MetaNetX MNXR100747.
- phosphate + xanthosine <-> alpha-D-Ribose 1-phosphate + Xanthine in the cytosol. Purine-Nucleoside Phosphorylase (Xanthosine) (EC 2.4.2.-, 2.4.2.1), encoded by (EFS1_RS00665 or EFS1_RS00660) or (WP_002356180.1 or WP_002359338.1). Rhea 27641; KEGG R02297; MetaNetX MNXR103349.
- Adenosine + phosphate <-> Adenine + alpha-D-Ribose 1-phosphate in the cytosol. Purine-Nucleoside Phosphorylase (Adenosine) (EC 2.4.2.1), encoded by (EFS1_RS00665 or EFS1_RS00660) or (WP_002356180.1 or WP_002359338.1). Rhea 27645; KEGG R01561; MetaNetX MNXR103343.
- Adenine + H2O + H+ -> Hypoxanthine + Ammonium in the cytosol. adenine deaminase (EC 3.5.4.2), encoded by EFS1_RS05445 or WP_002385981.1. Rhea 23691; KEGG R01244; MetaNetX MNXR95443.
- ATP + GDP <-> ADP + GTP in the cytosol. Nucleoside-Diphosphate Kinase (ATP:GDP) (EC 2.7.4.6), encoded by EFS1_RS04470 or WP_002381321.1. Rhea 27689; KEGG R00330; MetaNetX MNXR96119.
- ATP + dIDP <-> ADP + dITP(4-) in the cytosol. Nucleoside-Diphosphate Kinase (ATP:DIDP) (EC 2.7.4.6), encoded by WP_002381321.1. Rhea 30942; KEGG R03530; MetaNetX MNXR101934.
- ATP + UDP <-> ADP + UTP in the cytosol. Nucleoside-Diphosphate Kinase (ATP:UDP) (EC 2.7.4.6), encoded by 1261557.3.864_16.peg. Rhea 25101; KEGG R00156; MetaNetX MNXR101935.
- ATP + Ammonium + UTP -> ADP + CTP + 2 H+ + phosphate in the cytosol. CTP Synthase (NH3) (EC 6.3.4.2), encoded by EFS1_RS05095. Rhea 16600; KEGG R00571; MetaNetX MNXR96944.
- Cytidine + UTP -> CMP + H+ + UDP in the cytosol. UTPcytidine 5-phosphotransferase (EC 2.7.1.48), encoded by EFS1_RS03395 or WP_002355702.1. MetaNetX MNXR73672.
- Reduced thioredoxin + UTP -> dUTP + H2O + Oxidized thioredoxin in the cytosol. ribonucleoside-triphosphate reductase (UTP) (EC 1.17.4.2), encoded by EFS1_RS11370. KEGG R02023; MetaNetX MNXR104079.
- AMP + UTP <-> ADP + UDP in the cytosol. Uridine triphosphate:AMP phosphotransferase (EC 2.7.4.10), encoded by 1261557.3.170_17.peg. MetaNetX MNXR73615.
- ATP + Nucleoside phosphate <-> ADP + Nucleoside diphosphate in the cytosol. ATP:nucleoside-phosphate phosphotransferase, encoded by WP_002354915.1 or EFS1_RS13115 or WP_002384153.1 or EFS1_RS10625.
- AMP + H2O -> Adenosine + phosphate in the cytosol. 5-Nucleotidase (AMP) (EC 3.1.3.5), encoded by WP_002411004.1 or EFS1_RS00295. Rhea 29378; KEGG R00183; MetaNetX MNXR102037.
- Adenosine + ATP -> ADP + AMP + H+ in the cytosol. Adenosine Kinase (EC 2.7.1.20, 2.7.1.74), encoded by WP_002358808.1 or EFS1_RS03650. Rhea 20827; KEGG R00185; MetaNetX MNXR95456.
- 3,5-cyclic GMP(1-) + H2O -> GMP + H+ in the cytosol. 3, 5-Cyclic-Nucleotide Phosphodiesterase (EC 3.1.4.17, 3.1.4.35), encoded by EFS1_RS07060. Rhea 16960; KEGG R01234; MetaNetX MNXR100078.
- ATP + GMP <-> ADP + GDP in the cytosol. Guanylate Kinase (GMP:ATP) (EC 2.7.4.8), encoded by (WP_002354915.1 or EFS1_RS10625 or EFS1_RS13115 or WP_002384153.1) or (WP_002354915.1 or EFS1_RS10625 or WP_002384153.1 or EFS1_RS13115). Rhea 20783; KEGG R00332; MetaNetX MNXR100144.
- dATP + GMP <-> dADP + GDP in the cytosol. guanylate kinase (GMPdATP) (EC 2.7.4.8), encoded by WP_002384153.1 or EFS1_RS13115 or EFS1_RS10625 or WP_002354915.1. MetaNetX MNXR69139.
- AMP + dATP <-> ADP + dADP in the cytosol. adenylate kinase (dATP), encoded by 1261557.3.170_17.peg.
- ATP + dADP <-> ADP + dATP in the cytosol. Nucleoside-Diphosphate Kinase (ATP:dADP) (EC 2.7.4.6), encoded by EFS1_RS04470 or WP_002381321.1. Rhea 27677; KEGG R01137; MetaNetX MNXR101940.
- ATP + dAMP(2-) <-> ADP + dADP in the cytosol. ATP:AMP Phosphotransferase Ec:2.7.4.11, encoded by WP_002356223.1 or EFS1_RS00850. MetaNetX MNXR68634.
- GMP + 2 H+ + NADPH -> IMP + NADP+ + Ammonium in the cytosol. GMP Reductase (EC 1.7.1.7), encoded by 1261557.3.1954.peg. Rhea 17188; KEGG R01134; MetaNetX MNXR100382.
- L-aspartate + GTP + IMP -> N6-(1,2-Dicarboxyethyl)-AMP + GDP + 2 H+ + phosphate in the cytosol. Adenylosuccinate Synthase (EC 6.3.4.4), encoded by 1261557.3.13.peg. Rhea 15756; KEGG R01135; MetaNetX MNXR95495.
- H2O + IMP + NAD+ -> H+ + NADH + Xanthosine 5-phosphate in the cytosol. IMP Dehydrogenase (EC 1.1.1.205), encoded by 1261557.3.115_19.peg or 1261557.3.1664_19.peg. Rhea 11711; KEGG R01130; MetaNetX MNXR100830.
- ATP + L-glutamine + H2O + Xanthosine 5-phosphate -> AMP + L-glutamate + GMP + 2 H+ + Diphosphate in the cytosol. GMP Synthase (EC 6.3.5.2), encoded by 1261557.3.2694_17.peg. Rhea 11683; KEGG R01231; MetaNetX MNXR100384.
- GMP + H2O -> Guanosine + phosphate in the cytosol. 5-Nucleotidase (GMP) (EC 3.1.3.5), encoded by EFS1_RS00295 or WP_002411004.1. Rhea 27717; KEGG R01227; MetaNetX MNXR100381.
- Guanosine + H2O -> Guanine + D-ribose in the cytosol. Guanosine ribohydrolase (EC 3.2.2.1), encoded by WP_002356582.1 or EFS1_RS08480. MetaNetX MNXR69180.
- H2O + Xanthosine 5-phosphate -> phosphate + xanthosine in the cytosol. 5-Nucleotidase (XMP) (EC 3.1.3.5), encoded by WP_002411004.1 or EFS1_RS00295. Rhea 28533; KEGG R02719; MetaNetX MNXR102029.
- H2O + xanthosine -> D-ribose + Xanthine in the cytosol. Xanthosine hydrolase (EC 3.2.2.8), encoded by WP_002356582.1 or EFS1_RS08480. MetaNetX MNXR70077.
- ADP + Reduced thioredoxin -> dADP + H2O + Oxidized thioredoxin in the cytosol. Ribonucleoside-Diphosphate Reductase (ADP) (EC 1.17.4.1), encoded by EFS1_RS01900 and EFS1_RS01895 and (EFS1_RS01905 or EFS1_RS06460). KEGG R02017; MetaNetX MNXR104060.
- GDP + Reduced thioredoxin -> dGDP + H2O + Oxidized thioredoxin in the cytosol. Ribonucleoside-Diphosphate Reductase (GDP) (EC 1.17.4.1), encoded by (EFS1_RS06460 or EFS1_RS01905) and EFS1_RS01895 and EFS1_RS01900. KEGG R02019; MetaNetX MNXR104062.
- AMP + dGTP <-> ADP + dGDP in the cytosol. adenylate kinase (dGTP), encoded by 1261557.3.170_17.peg.
- ATP + dGMP <-> ADP + dGDP in the cytosol. Deoxyguanylate Kinase (dGMP:ATP) (EC 2.7.4.12, 2.7.4.13, 2.7.4.8), encoded by (WP_002354915.1 or EFS1_RS13115 or WP_002384153.1 or EFS1_RS10625) or (WP_002354915.1 or EFS1_RS10625 or EFS1_RS13115 or WP_002384153.1). Rhea 12700; KEGG R02090; MetaNetX MNXR97320.
- ATP + dGDP <-> ADP + dGTP in the cytosol. Nucleoside-Diphosphate Kinase (ATP:dGDP) (EC 2.7.4.6), encoded by EFS1_RS04470 or WP_002381321.1. Rhea 27693; KEGG R01857; MetaNetX MNXR96118.
- dGTP + H2O -> Deoxyguanosine + triphosphate(5-) in the cytosol. Nucleoside triphosphate tripolyhydrolase (EC 3.1.5.1), encoded by WP_002400674.1. MetaNetX MNXR69563.
- ATP + Deoxyguanosine -> ADP + dGMP + H+ in the cytosol. ATP:Deoxyguanosine 5-Phosphotransferase (EC 2.7.1.113), encoded by (EFS1_RS03045 and (WP_002355594.1 or EFS1_RS03045)) or EFS1_RS03045. MetaNetX MNXR1527.
- dGMP + H2O -> Deoxyguanosine + phosphate in the cytosol. 5-Nucleotidase (dGMP) (EC 3.1.3.5, 3.1.3.89), encoded by WP_002411004.1 or EFS1_RS00295. Rhea 29382; KEGG R01968; MetaNetX MNXR102038.
- AMP + triphosphate(5-) <-> ADP + Diphosphate in the cytosol. adenylate kinase (Inorganic triphosphate) (EC 2.7.4.3), encoded by EFS1_RS00850 or WP_002356223.1. MetaNetX MNXR480.
- Reduced thioredoxin + UDP -> dUDP + H2O + Oxidized thioredoxin in the cytosol. Ribonucleoside-Diphosphate Reductase (UDP) (EC 1.17.4.1), encoded by (EFS1_RS01905 or EFS1_RS06460) and EFS1_RS01895 and EFS1_RS01900. KEGG R02018; MetaNetX MNXR104066.
- ATP + Reduced thioredoxin -> dATP + H2O + Oxidized thioredoxin in the cytosol. ribonucleoside-triphosphate reductase (ATP) (EC 1.17.4.2), encoded by EFS1_RS11370. KEGG R02014; MetaNetX MNXR104070.
- GTP + Reduced thioredoxin -> dGTP + H2O + Oxidized thioredoxin in the cytosol. ribonucleoside-triphosphate reductase (GTP) (EC 1.17.4.2), encoded by EFS1_RS11370. KEGG R02020; MetaNetX MNXR104073.
- ATP + Thymidine -> ADP + dTMP + H+ in the cytosol. Thymidine Kinase (ATP:Thymidine) (EC 2.7.1.145, 2.7.1.21), encoded by EFS1_RS10435 or WP_002356618.1. KEGG R01567; MetaNetX MNXR104885.
- ATP + UMP <-> ADP + UDP in the cytosol. UMP Kinase (EC 2.7.4.14, 2.7.4.22, 2.7.4.4), encoded by (WP_002356223.1 or EFS1_RS00850) or (EFS1_RS13115 or WP_002384153.1 or EFS1_RS10625 or WP_002354915.1). KEGG R00158; MetaNetX MNXR105118.
- Cytidine + ITP(3-) -> CMP + H+ + IDP(3-) in the cytosol. ITPcytidine 5-phosphotransferase (EC 2.7.4.14), encoded by WP_002357612.1 or EFS1_RS06765. MetaNetX MNXR73711.
- ATP + IDP(3-) <-> ADP + ITP(3-) in the cytosol. Nucleoside-Diphosphate Kinase (ATP:IDP) (EC 2.7.4.6), encoded by EFS1_RS04470 or WP_002381321.1. Rhea 30350; KEGG R00722; MetaNetX MNXR101941.
- 2-deoxyadenosine + H2O + H+ -> Deoxyinosine + Ammonium in the cytosol. Deoxyadenosine Deaminase (EC 3.5.4.4), encoded by WP_002356163.1 or EFS1_RS00600. Rhea 28193; KEGG R02556; MetaNetX MNXR97076.
- ATP + 2-deoxyadenosine -> ADP + dAMP(2-) + H+ in the cytosol. Deoxyadenosine Kinase (EC 2.7.1.145, 2.7.1.74, 2.7.1.76), encoded by EFS1_RS03045 and (EFS1_RS03045 or WP_002355594.1). Rhea 23455; KEGG R02089; MetaNetX MNXR97079.
- dAMP(2-) + H2O -> 2-deoxyadenosine + phosphate in the cytosol. 5-Nucleotidase (dAMP) (EC 3.1.3.5, 3.1.3.89), encoded by WP_002411004.1 or EFS1_RS00295. Rhea 29374; KEGG R02088; MetaNetX MNXR102036.